One subsystem of AGORA2 Bacteroides nov ERR2221405, a genome-scale metabolic model of Bacteroides nov ERR2221405, version 2.01: 10 reactions and 8 genes.

1. acyl-carrier protein synthase, EC 2.7.8.7
   apoprotein + Coenzyme A => acyl carrier protein + proton + adenosine 3,5-bismonophosphate(4-)  (cytosol)

2. 3-methyl-2-oxobutanoate hydroxymethyltransferase, EC 2.1.2.11
   3-methyl-2-oxobutanoate + Water + 5,10-Methylenetetrahydrofolate => 2-Dehydropantoate + 5,6,7,8-Tetrahydrofolate  (cytosol)
   Genes: ERR2221405.contigs.RAST.CDS.2180

3. 2 dehydropantoate 2 reductase, EC 1.1.1.169
   2-Dehydropantoate + proton + Nicotinamide adenine dinucleotide phosphate - reduced <=> Nicotinamide adenine dinucleotide phosphate + (R)-Pantoate  (cytosol)
   Genes: ERR2221405.contigs.RAST.CDS.2775 or ERR2221405.contigs.RAST.CDS.1323

4. pantothenate synthase, EC 6.3.2.1
   beta-alanine + ATP + (R)-Pantoate => AMP + proton + (R)-Pantothenate + Diphosphate  (cytosol)
   Genes: ERR2221405.contigs.RAST.CDS.4011

5. Pantothenate Kinase, EC 2.7.1.33
   ATP + (R)-Pantothenate => D-4-Phosphopantothenate + ADP + proton  (cytosol)
   Genes: ERR2221405.contigs.RAST.CDS.4092

6. Phosphopantothenate-Cysteine Ligase, EC 6.3.2.-, 6.3.2.5
   D-4-Phosphopantothenate + ATP + L-cysteine => N-((R)-4-Phosphopantothenoyl)-L-cysteine + AMP + proton + Diphosphate  (cytosol)
   Genes: ERR2221405.contigs.RAST.CDS.5065

7. Phosphopantothenoylcysteine Decarboxylase, EC 4.1.1.36
   N-((R)-4-Phosphopantothenoyl)-L-cysteine + proton => Carbon dioxide + Pantetheine 4-phosphate  (cytosol)
   Genes: ERR2221405.contigs.RAST.CDS.5065 and ERR2221405.contigs.RAST.CDS.5065

8. Phosphopantetheine Adenylyltransferase (Ec 2.7.7.3)
   ATP + proton + Pantetheine 4-phosphate => Dephospho-CoA + Diphosphate  (cytosol)
   Genes: ERR2221405.contigs.RAST.CDS.1414

9. Dephospho Coenzyme A Kinase, EC 2.7.1.24
   ATP + Dephospho-CoA => ADP + Coenzyme A + proton  (cytosol)
   Genes: ERR2221405.contigs.RAST.CDS.2424

10. (R)-4-Phosphopantothenate:L-Cysteine Ligase Ec:6.3.2.5
   D-4-Phosphopantothenate + CTP + L-cysteine => N-((R)-4-Phosphopantothenoyl)-L-cysteine + CMP + proton + Diphosphate  (cytosol)
   Genes: ERR2221405.contigs.RAST.CDS.5065

Subsystem: CoA synthesis